Murein Biosynthesis in an organism or community that the file does not name
Subsystem of iSF_1195 (pascalaldo/bigg_models_data), a genome-scale metabolic model of an organism or community that the file does not name. It holds 15 reactions and 9 genes.
The model file names no subsystems; reactions are grouped by the subsystem or pathway that their identifiers have in BiGG, VMH, KEGG or MetaCyc, so a group may be only a fragment of its pathway.

- 2 Undecaprenyl-diphospho-N-acetylmuramoyl-(N-acetylglucosamine)-L-ala-D-glu-meso-2,6-diaminopimeloyl-D-ala-D-ala [cytosol] -> 2 H+ [cytosol] + two linked disacharide pentapeptide murein units (uncrosslinked, middle of chain) [periplasm] + 2 Undecaprenyl diphosphate [cytosol]. murein polymerizing transglycosylase, encoded by (SF3414 and SF1075) or (SF0141 and SF1075) or (SF1075 and SF2565).
- two linked disacharide pentapeptide murein units (uncrosslinked, middle of chain) -> D-Alanine + two disacharide linked murein units, pentapeptide crosslinked tetrapeptide (A2pm->D-ala) (middle of chain) in the periplasm. murein crosslinking transpeptidase 1A:(A2pm->D-ala) (periplasm), encoded by SF0081 or SF0646 or SF0141 or SF3414.
- H2O + two disacharide linked murein units, pentapeptide crosslinked tetrapeptide (A2pm->D-ala) (middle of chain) -> D-Alanine + two disacharide linked murein units, tetrapeptide corsslinked tetrapeptide (A2pm->D-ala) (middle of chain) in the periplasm. murein D,D-carboxypeptidase (murein5px4p) (periplasm) (EC 3.4.16.4), encoded by SF0649 or SF3222 or SF0789.
- H2O + two disacharide linked murein units, pentapeptide crosslinked tetrapeptide (A2pm->D-ala) (middle of chain) -> D-Alanyl-D-alanine + two disacharide linked murein units, tripeptide crosslinked tetrapeptide (A2pm->D-ala) (middle of chain) in the periplasm. murein L,D-carboxypeptidase (murein5px4p) (periplasm) (EC 3.4.17.13), no gene assigned.
- two linked disacharide pentapeptide murein units (uncrosslinked, middle of chain) -> D-Alanyl-D-alanine + two disacharide linked murein units, pentapeptide corsslinked tripeptide (A2pm->A2pm) (middle of chain) in the periplasm. murein crosslinking transpeptidase 1B:(A2pm->A2pm) (periplasm), encoded by SF0141 or SF3414.
- H2O + two disacharide linked murein units, pentapeptide corsslinked tripeptide (A2pm->A2pm) (middle of chain) -> D-Alanyl-D-alanine + two disacharide linked murein units, tripeptide crosslinked tripeptide (A2pm->A2pm) (middle of chain) in the periplasm. murein L,D-carboxypeptidase (murein5px3p) (periplasm) (EC 3.4.17.13), no gene assigned.
- H2O + two linked disacharide pentapeptide murein units (uncrosslinked, middle of chain) -> D-Alanine + two linked disacharide pentapeptide and tetrapeptide murein units (uncrosslinked, middle of chain) in the periplasm. murein D,D-carboxypeptidase (murein5p5p) (periplasm) (EC 3.4.16.4), encoded by SF0649 or SF3222 or SF0789.
- H2O + two linked disacharide pentapeptide and tetrapeptide murein units (uncrosslinked, middle of chain) -> D-Alanine + two linked disacharide tetrapeptide murein units (uncrosslinked, middle of chain) in the periplasm. murein D,D-carboxypeptidase (murein5p4p) (periplasm) (EC 3.4.16.4), encoded by SF0649 or SF3222 or SF0789.
- H2O + two linked disacharide tetrapeptide murein units (uncrosslinked, middle of chain) -> D-Alanine + two linked disacharide tetrapeptide and tripeptide murein units (uncrosslinked, middle of chain) in the periplasm. murein L,D-carboxypeptidase (murein4p4p) (periplasm) (EC 3.4.17.13), no gene assigned.
- H2O + two linked disacharide tetrapeptide and tripeptide murein units (uncrosslinked, middle of chain) -> D-Alanine + two linked disacharide tripeptide murein units (uncrosslinked, middle of chain) in the periplasm. murein L,D-carboxypeptidase (murein4p3p) (periplasm) (EC 3.4.17.13), no gene assigned.
- H2O + two linked disacharide pentapeptide murein units (uncrosslinked, middle of chain) -> D-Alanyl-D-alanine + two linked disacharide pentapeptide and tripeptide murein units (uncrosslinked, middle of chain) in the periplasm. murein L,D-carboxypeptidase (murein5p5p) (periplasm) (EC 3.4.17.13), no gene assigned.
- H2O + two linked disacharide pentapeptide and tripeptide murein units (uncrosslinked, middle of chain) -> D-Alanine + two linked disacharide tetrapeptide and tripeptide murein units (uncrosslinked, middle of chain) in the periplasm. murein D,D-carboxypeptidase (murein5p3p) (periplasm) (EC 3.4.16.4), encoded by SF0649 or SF3222 or SF0789.
- two linked disacharide pentapeptide murein units (uncrosslinked, middle of chain) [periplasm] + Undecaprenyl-diphospho-N-acetylmuramoyl-(N-acetylglucosamine)-L-ala-D-glu-meso-2,6-diaminopimeloyl-D-ala-D-ala [cytosol] -> H+ [cytosol] + three linked disacharide pentapeptide murein units (uncrosslinked, middle of chain) [periplasm] + Undecaprenyl diphosphate [cytosol]. murein polymerizing transglycosylase 2 (three linked units), encoded by (SF3414 and SF1075) or (SF0141 and SF1075) or (SF1075 and SF2565).
- three linked disacharide pentapeptide murein units (uncrosslinked, middle of chain) -> 2 D-Alanine + three disacharide linked murein units (pentapeptide crosslinked tetrapeptide (A2pm->D-ala) tetrapeptide corsslinked tetrapeptide (A2pm->D-ala)) (middle of chain) in the periplasm. murein crosslinking transpeptidase 1A:(A2pm->D-ala) (periplasm), encoded by SF0081 or SF0646 or SF3414 or SF0141.
- H2O + three disacharide linked murein units (pentapeptide crosslinked tetrapeptide (A2pm->D-ala) tetrapeptide corsslinked tetrapeptide (A2pm->D-ala)) (middle of chain) -> D-Alanine + three disacharide linked murein units (tetrapeptide crosslinked tetrapeptide (A2pm->D-ala) & tetrapeptide corsslinked tetrapeptide (A2pm->D-ala)) (middle of chain) in the periplasm. murein D,D-carboxypeptidase (murein5px4px4p) (periplasm) (EC 3.4.16.4), encoded by SF0649 or SF3222 or SF0789.

Genes: SF0081, SF0646, SF0141, SF3414, SF0649, SF3222, SF0789, SF1075, SF2565